One subsystem of KBase model GCF_000235605.1, a genome-scale metabolic model of Desulfosporosinus orientis DSM 765: 5 reactions and 6 genes.
The model file names no subsystems; reactions are grouped by the subsystem or pathway that their identifiers have in BiGG, VMH, KEGG or MetaCyc, so a group may be only a fragment of its pathway.

1. 3-Hydroxyphenylacetate,NADH:oxygen oxidoreductase (3-hydroxylating), EC 1.14.13.3, 1.14.14.9
   NADH + O2 + H+ + 3-Hydroxyphenylacetate -> H2O + NAD + Homoprotocatechuate  (cytosol)
   Genes: DESOR_RS04240 and DESOR_RS17890 and DESOR_RS12265 and DESOR_RS04145
   KEGG R03299

2. L-tyrosine carboxy-lyase (tyramine-forming), EC 4.1.1.25, 4.1.1.28
   H+ + L-Tyrosine -> CO2 + Tyramine  (cytosol)
   Genes: DESOR_RS22900
   KEGG R00736

3. 4-hydroxyphenylacetate,NADH:oxygen oxidoreductase (3-hydroxylating), EC 1.14.13.3, 1.14.14.9
   NADH + O2 + H+ + 4-Hydroxyphenylacetate -> H2O + NAD + Homoprotocatechuate  (cytosol)
   Genes: DESOR_RS04240 and DESOR_RS17890 and DESOR_RS12265 and DESOR_RS04145
   KEGG R02698

4. 5-Oxopent-3-ene-1,2,5-tricarboxylate carboxy-lyase, EC 4.1.1.68
   H+ + 5-Carboxy-2-oxohept-3-enedioate -> CO2 + 2-Hydroxyhepta-2,4-dienedioate  (cytosol)
   Genes: DESOR_RS18740
   KEGG R04380

5. rxn02885, EC 5.3.2.M1, 5.3.3.-
   2-Hydroxyhepta-2,4-dienedioate -> 2-Oxohept-3-enedioate  (cytosol)
   Genes: DESOR_RS18740
   KEGG R04134

Genes: DESOR_RS18740, DESOR_RS04240, DESOR_RS17890, DESOR_RS12265, DESOR_RS04145, DESOR_RS22900

Subsystem: Tyrosine metabolism